Butanoate metabolism in an organism or community that the file does not name
Subsystem of Bacteroides_52 (cgj-tang/MAMBO_MCMC_run), a genome-scale metabolic model of an organism or community that the file does not name. It holds 4 reactions and 8 genes.
The model file names no subsystems; reactions are grouped by the subsystem or pathway that their identifiers have in BiGG, VMH, KEGG or MetaCyc, so a group may be only a fragment of its pathway.

reaction | equation | compartment | EC | gene rule | PMID
rxn00988_c0: Acetoacetate:CoA ligase (AMP-forming) | ATP + CoA + H+ + Acetoacetate → PPi + AMP + Acetoacetyl-CoA | cytosol_0 | 6.2.1.16 | ((kb|g.3043.peg.75) or (kb|g.3043.peg.1257) or (kb|g.3043.peg.553) or (kb|g.3043.peg.3597) or (kb|g.3043.peg.2925)) and unknown gene | -
rxn00871_c0: Butanoyl-CoA:orthophosphate butanoyltransferase | Phosphate + H+ + Butyryl-CoA ⇌ CoA + Butanoylphosphate | cytosol_0 | 2.3.1.19 | kb|g.3043.peg.3039 | -
rxn01236_c0: ATP:butyrate 1-phosphotransferase | ATP + H+ + Butyrate ⇌ ADP + Butanoylphosphate | cytosol_0 | 2.7.2.7 | kb|g.3043.peg.3129 | -
rxn02527_c0: rxn02527 | NADH + H+ + Butanal ⇌ NAD + n-Butanol | cytosol_0 | 1.1.1.- | (kb|g.3043.peg.3218) and unknown gene | -

Genes: kb|g.3043.peg.75, kb|g.3043.peg.1257, kb|g.3043.peg.553, kb|g.3043.peg.3597, kb|g.3043.peg.2925, kb|g.3043.peg.3039, kb|g.3043.peg.3218, kb|g.3043.peg.3129